AGORA 1.03 Alcaligenes faecalis subsp. faecalis NBRC 13111: Ubiquinone and other terpenoid-quinone biosynthesis
Organism: Alcaligenes faecalis subsp. faecalis NBRC 13111
16 reactions and 14 genes.

1. oxidoreductase
   2-Octaprenyl-3-methyl-6-methoxy-1,4-benzoquinone + NADPH + O2 => H2O + NADP+ + 2-Octaprenyl-3-methyl-5-hydroxy-6-methoxy-1,4-benzoquinone  (cytosol)
   Genes: g.239717.CDS.1523 or g.239717.CDS.3307

2. S-adenosylmethione:2-demthylmenaquinone methyltransferase (menaquinone 8)
   2-Demethylmenaquinone 8 + S-Adenosyl-L-methionine <=> S-Adenosyl-L-homocysteine + H+ + Menaquinone 8  (cytosol)
   Genes: g.239717.CDS.2322

3. 2-heptaprenyl-1,4-naphthoquinone methyltransferase (EC 2.1.1.163)
   S-Adenosyl-L-methionine + Demethylphylloquinone <=> S-Adenosyl-L-homocysteine + H+ + phylloquinone  (cytosol)
   Genes: g.239717.CDS.2322

4. Chorismate pyruvate lyase, EC 4.1.3.40
   chorismate => 4-hydroxybenzoate + pyruvate  (cytosol)
   Genes: g.239717.CDS.474

5. Hydroxybenzoate octaprenyltransferase, EC 2.5.1.39
   4-hydroxybenzoate + all-trans-Octaprenyl diphosphate => 3-Octaprenyl-4-hydroxybenzoate + Diphosphate  (cytosol)
   Genes: g.239717.CDS.2291

6. Octaprenyl-hydroxybenzoate decarboxylase, EC 4.1.1.98
   3-Octaprenyl-4-hydroxybenzoate + H+ => 2-Octaprenylphenol + CO2  (cytosol)
   Genes: g.239717.CDS.1672 or g.239717.CDS.2128

7. R04987
   2-Octaprenylphenol + H+ + NADPH + O2 => 2-Octaprenyl-6-hydroxyphenol + H2O + NADP+  (cytosol)
   Genes: g.239717.CDS.3476 or g.239717.CDS.2613 or g.239717.CDS.547

8. 2-octaprenyl-6-hydroxyphenol methylase, EC 2.1.1.222
   2-Octaprenyl-6-hydroxyphenol + S-Adenosyl-L-methionine => 2-Octaprenyl-6-methoxyphenol + S-Adenosyl-L-homocysteine + H+  (cytosol)

9. 2-octaprenyl-6-methoxyphenol hydroxylase
   2-Octaprenyl-6-methoxyphenol + O2 => 2-Octaprenyl-6-methoxy-1,4-benzoquinone + H2O  (cytosol)
   Genes: g.239717.CDS.2874

10. 2-octaprenyl-6-methoxyphenol hydroxylase (anaerobic)
   2-Octaprenyl-6-methoxyphenol + 2 ATP + 3 H2O + NAD+ => 2-Octaprenyl-6-methoxy-1,4-benzoquinol + 2 ADP + 3 H+ + NADH + 2 phosphate  (cytosol)

11. 2-Octaprenyl-6-methoxy-benzoquinol methylase, EC 2.1.1.201
   2-Octaprenyl-6-methoxy-1,4-benzoquinol + S-Adenosyl-L-methionine => 2-Octaprenyl-3-methyl-6-methoxy- 1,4-benzoquinol + S-Adenosyl-L-homocysteine + H+  (cytosol)

12. 2-Octaprenyl-3-methyl-6-methoxy-1,4-benzoquinol hydroxylase (anaerobic)
   2-Octaprenyl-3-methyl-6-methoxy- 1,4-benzoquinol + 2 ATP + 3 H2O + NAD+ => 2-Octaprenyl-3-methyl-5-hydroxy-6-methoxy-1,4-benzoquinol + 2 ADP + 3 H+ + NADH + 2 phosphate  (cytosol)

13. 3-Dimethylubiquinonol 3-methyltransferase, EC 2.1.1.64
   2-Octaprenyl-3-methyl-5-hydroxy-6-methoxy-1,4-benzoquinol + S-Adenosyl-L-methionine => S-Adenosyl-L-homocysteine + H+ + Ubiquinol-8  (cytosol)

14. 2-Octaprenylphenol hydroxylase (anaerobic)
   2-Octaprenylphenol + 2 ATP + 3 H2O + NAD+ => 2-Octaprenyl-6-hydroxyphenol + 2 ADP + 3 H+ + NADH + 2 phosphate  (cytosol)

15. isochorismate synthase, EC 5.4.4.2
   chorismate <=> Isochorismate  (cytosol)
   Genes: g.239717.CDS.3615

16. naphthoate synthase, EC 4.1.3.36
   O-Succinylbenzoyl-CoA => CoA + 1,4-Dihydroxy-2-naphthoate  (cytosol)
   Genes: g.239717.CDS.1766 or g.239717.CDS.1396

Genes: g.239717.CDS.1523, g.239717.CDS.3307, g.239717.CDS.2874, g.239717.CDS.2322, g.239717.CDS.474, g.239717.CDS.2291, g.239717.CDS.3615, g.239717.CDS.3476, g.239717.CDS.2613, g.239717.CDS.547, g.239717.CDS.1766, g.239717.CDS.1396, g.239717.CDS.1672, g.239717.CDS.2128